AGORA2 Streptococcus agalactiae GB00543: Nucleotide sugar metabolism
Organism: Streptococcus agalactiae GB00543
4 reactions and 9 genes.

- CDP-3,6-dideoxy-D-glucose <=> CDP-3,6-dideoxy-D-mannose in the cytosol. CDP-3,6-dideoxy-D-glucose 2-epimerase, encoded by WP_000717640.1 or SAG0326_RS119235.
- dTTP + D-Glucose 1-phosphate + H+ => dTDP-glucose(2-) + Diphosphate in the cytosol. Glucose-1-Phosphate Thymidylyltransferase (EC 2.7.7.24), encoded by SAG0326_RS0111070 or WP_000676113.1.
- dTDP-glucose(2-) => dTDP-4-dehydro-6-deoxy-alpha-D-glucose(2-) + H2O in the cytosol. DTDPglucose 4, 6-Dehydratase (EC 4.2.1.46), encoded by SAG0326_RS116120 or SAG0326_RS114965 or WP_000277598.1.
- ATP + alpha-D-Ribose 5-phosphate <=> ADP + H+ + D-Ribose 1,5-bisphosphate in the cytosol. ATP:D-ribose-5-phosphate 1-phosphotransferase, encoded by SAG0326_RS121130 or QOR44_RS05390 [WP_000068109.1].

Genes: WP_000717640.1, SAG0326_RS119235, SAG0326_RS0111070, WP_000676113.1, SAG0326_RS121130, QOR44_RS05390, SAG0326_RS116120, SAG0326_RS114965, WP_000277598.1